1951596.0 (lanl/friendlyNets): genome-scale metabolic model of Clostridiales bacterium UBA643
File 1951596.0.xml in the GitHub repository lanl/friendlyNets.

The model has 848 reactions, 848 metabolites and 491 genes. Metabolites by compartment: cytosol 782, extracellular space 66.
The model file names no subsystems; reactions are grouped by the subsystem or pathway that their identifiers have in BiGG, VMH, KEGG or MetaCyc, so a group may be only a fragment of its pathway.

Subsystems (reactions, genes):
- Reactions with no subsystem: 206, 161
- Transport: 75, 47
- Exchange and demand reactions: 69, 0
- Pyrimidine metabolism: 55, 36
- Purine metabolism: 52, 28
- Fatty acid biosynthesis: 24, 15
- Arginine and proline metabolism: 22, 18
- Porphyrin and chlorophyll metabolism: 18, 4
- Glycine, serine and threonine metabolism: 17, 18
- Histidine metabolism: 15, 14
- Terpenoid backbone biosynthesis: 15, 7
- Alanine, aspartate and glutamate metabolism: 14, 15
- Nicotinate and nicotinamide metabolism: 14, 7
- Cysteine and methionine metabolism: 13, 14
- Pantothenate and CoA biosynthesis: 13, 10
- Lysine biosynthesis: 13, 10
- Glycolysis / Gluconeogenesis: 12, 16
- Phenylalanine, tyrosine and tryptophan biosynthesis: 12, 9
- Ubiquinone and other terpenoid-quinone biosynthesis: 11, 2
- Valine, leucine and isoleucine biosynthesis: 10, 12
- Amino sugar and nucleotide sugar metabolism: 10, 8
- Pentose phosphate pathway: 9, 11
- biotin biosynthesis I: 9, 3
- One carbon pool by folate: 7, 6
- Peptidoglycan biosynthesis: 6, 4
- Fatty acid elongation: 6, 1
- Pyruvate metabolism: 6, 5
- Citrate cycle (TCA cycle): 6, 7
- Valine, leucine and isoleucine degradation: 5, 3
- Biotin metabolism: 5, 1
- Butanoate metabolism: 5, 11
- Glycerolipid metabolism: 4, 6
- Lysine degradation: 4, 5
- molybdenum cofactor biosynthesis: 4, 5
- Methane metabolism: 3, 2
- Folate biosynthesis: 3, 2
- Glycerophospholipid metabolism: 3, 2
- D-Glutamine and D-glutamate metabolism: 3, 3
- Sulfur metabolism: 3, 3
- superpathway of chorismate metabolism: 3, 0
- ubiquinol-8 biosynthesis (eukaryotic): 3, 0
- Benzoate degradation: 2, 4
- Glyoxylate and dicarboxylate metabolism: 2, 2
- Phenylalanine metabolism: 2, 4
- Riboflavin metabolism: 2, 1
- Carbon fixation in photosynthetic organisms: 2, 5
- Galactose metabolism: 2, 2
- Nitrogen metabolism: 2, 1
- Fructose and mannose metabolism: 2, 2
- ATP biosynthesis: 2, 5
- D-Alanine metabolism: 2, 3
- Thiamine metabolism: 2, 2
- Vitamin B6 metabolism: 2, 2
- long-chain fatty acid activation: 2, 6
- Propanoate metabolism: 2, 4
- L-methionine biosynthesis I: 2, 0
- Biosynthesis of siderophore group nonribosomal peptides: 1, 1
- Pentose and glucuronate interconversions: 1, 2
- Taurine and hypotaurine metabolism: 1, 1
- Fatty Acid Degradation: 1, 1
- poly(ribitol phosphate) wall teichoic acid biosynthesis I (B. subtilis): 1, 1
- L-lysine biosynthesis I: 1, 1
- superoxide radicals degradation: 1, 1
- Aminoacyl-tRNA biosynthesis: 1, 2
- rubber biosynthesis: 1, 2
- Glutathione metabolism: 1, 2
- Tyrosine metabolism: 1, 1
- Streptomycin biosynthesis: 1, 1
- aerobic respiration I (cytochrome c): 1, 2
- Synthesis and degradation of ketone bodies: 1, 2
- ophiobolin F biosynthesis: 1, 1
- enterobacterial common antigen biosynthesis: 1, 1
- Selenocompound metabolism: 1, 1
- beta-Alanine metabolism: 1, 1
- superpathway of histidine, purine, and pyrimidine biosynthesis: 1, 2
- Lipopolysaccharide biosynthesis: 1, 2
- 9-decynoate biosynthesis: 1, 2
- sedoheptulose bisphosphate bypass: 1, 1
- Xylene degradation: 1, 1
- S-methyl-5'-thioadenosine degradation III: 1, 1
- methylerythritol phosphate pathway I: 1, 1
- methanogenesis from dimethylamine: 1, 1
- Tryptophan metabolism: 1, 0
- L-lysine degradation VII: 1, 0
- pyridoxal 5'-phosphate biosynthesis II: 1, 0
- mixed acid fermentation: 1, 0
- L-cysteine degradation II: 1, 0

Biomass reaction biomass: 0.00719528 Siroheme + 0.00719528 Mn2+ + 0.0544956 L-Tryptophan + 0.00309563 glycerol teichoic acid (n=45), linked, unsubstituted + 0.0251172 Phosphatidylglycerol dioctadecanoyl + 0.00719528 Sulfate + 0.00309563 Stearoyllipoteichoic acid (n=24), linked, glucose substituted + 0.0251172 phosphatidylethanolamine dioctadecanoyl + 0.00719528 Heme + 0.0251172 Stearoylcardiolipin (B. subtilis) + 0.00719528 Spermidine + 0.00309563 glycerol teichoic acid (n=45), linked, D-ala substituted + 0.00309563 tcam + 0.00719528 Ca2+ + 0.00719528 Zn2+ + 0.00309563 Stearoyllipoteichoic acid (n=24), linked, D-alanine substituted + 0.00719528 Cl- + 0.00309563 glycerol teichoic acid (n=45), linked, glucose substituted + 0.00719528 Co2+ + 0.00719528 Pyridoxal phosphate + 0.0116907 dGTP + 0.00719528 S-Adenosyl-L-methionine + 0.409331 Glycine + 0.176189 L-Phenylalanine + RNA transcription + Protein biosynthesis + 0.161028 L-Proline + 0.00719528 Calomide + 0.00719528 Tetrahydrofolate + 0.00719528 FAD + 0.0151845 TTP + 0.0424026 GTP + 0.11104 L-Tyrosine + 0.186842 L-Threonine + 0.00309563 Stearoyllipoteichoic acid (n=24), linked, unsubstituted + 0.267561 L-Alanine + 0.0261242 CTP + 0.261005 L-Glutamine + 41.2914 ATP + 0.00719528 NADP + 0.056954 L-Cysteine + 0.00719528 Fe2+ + 0.00719528 BIOT + 0.193398 L-Arginine + 0.00719528 Putrescine + 0.34746 L-Leucine + 0.00719528 UDP-N-acetylglucosamine + 0.00719528 CoA + 0.00719528 ACP + 0.00309563 Stearoyllipoteichoic acid (n=24), linked, N-acetyl-D-glucosamine + 0.148326 L-Aspartate + 0.00719528 TPP + 0.00719528 Mg + 0.00309563 Bactoprenyl diphosphate + 0.00719528 NAD + DNA replication + 0.261005 L-Glutamate + 0.00309563 Peptidoglycan polymer (n subunits) + 0.0151845 dATP + 0.00719528 FMN + 0.00719528 K+ + 0.216753 L-Serine + 0.00719528 GSH + 0.00719528 Menaquinone 8 + 0.307716 L-Valine + 0.148326 L-Asparagine + 41.257 H+ + 0.0819482 L-Histidine + 0.113498 L-Methionine + 0.0116907 dCTP + 0.00719528 Riboflavin + 0.270429 L-Isoleucine + 0.0282247 UTP + 0.00719528 5-Methyltetrahydrofolate + 0.00719528 fe3 + 0.323695 L-Lysine + 0.00719528 10-Formyltetrahydrofolate + 0.00719528 Ubiquinone-8 + 0.00719528 Cu2+ + 0.00719528 2-Demethylmenaquinone 8 => 0.00719528 apo-ACP + 0.00719528 Dimethylbenzimidazole + Biomass + 0.00719528 Cobinamide + 41.2498 Phosphate + 41.257 ADP + 0.0123825 Peptidoglycan polymer (n-1 subunits) + 45.354 H2O + 0.184897 PPi